AAA028K15 (celawson87/reverseEcology): Fatty acid elongation
Organism: an organism or community that the file does not name
6 reactions and 2 genes.
The model file names no subsystems; reactions are grouped by the subsystem or pathway that their identifiers have in BiGG, VMH, KEGG or MetaCyc, so a group may be only a fragment of its pathway.

reaction | equation | compartment | EC | gene rule | PMID
(S)-3-Hydroxytetradecanoyl-CoA hydro-lyase | (S)-3-Hydroxytetradecanoyl-CoA <=> (2E)-Tetradecenoyl-CoA | cytosol | 4.2.1.17, 4.2.1.74 | AAA028K15_CDS_650 or AAA028K15_CDS_572 | -
(S)-Hydroxydecanoyl-CoA hydro-lyase | (S)-Hydroxydecanoyl-CoA <=> (2E)-Decenoyl-CoA | cytosol | 4.2.1.17, 4.2.1.74 | AAA028K15_CDS_650 or AAA028K15_CDS_572 | -
(S)-3-Hydroxydodecanoyl-CoA hydro-lyase | (S)-3-Hydroxydodecanoyl-CoA <=> (2E)-Dodecenoyl-CoA | cytosol | 4.2.1.17, 4.2.1.74 | AAA028K15_CDS_650 or AAA028K15_CDS_572 | -
(S)-Hydroxyhexanoyl-CoA hydro-lyase | (S)-Hydroxyhexanoyl-CoA <=> (2E)-Hexenoyl-CoA | cytosol | 4.2.1.-, 4.2.1.17, 4.2.1.74 | AAA028K15_CDS_650 or AAA028K15_CDS_572 | -
(S)-3-Hydroxyhexadecanoyl-CoA hydro-lyase | (S)-3-Hydroxyhexadecanoyl-CoA <=> (2E)-Hexadecenoyl-CoA | cytosol | 4.2.1.17, 4.2.1.74 | AAA028K15_CDS_650 or AAA028K15_CDS_572 | -
(S)-Hydroxyoctanoyl-CoA hydro-lyase | (S)-Hydroxyoctanoyl-CoA <=> (2E)-Octenoyl-CoA | cytosol | 4.2.1.17, 4.2.1.74 | AAA028K15_CDS_650 or AAA028K15_CDS_572 | -

Genes: AAA028K15_CDS_650, AAA028K15_CDS_572